AGORA2 Enterococcus faecalis B1005: Reactions with no subsystem
Organism: Enterococcus faecalis B1005
11 reactions and 10 genes.

1. ATP synthase (four protons for one ATP) (ATPS4), EC 3.6.3.14
   ADP [cytosol] + 4 proton [extracellular space] + hydrogenphosphate [cytosol] → ATP [cytosol] + Water [cytosol] + 3 proton [cytosol]
   Genes: SMW_RS15690 and unknown genes and SMW_RS15685 and unknown gene and SMW_RS15695 and unknown gene and SMW_RS15680 and SMW_RS15675

2. cytochrome oxidase bd (ubiquinol-8: 2 protons) (CYTBD), EC 1.10.3.14
   2 proton [cytosol] + 0.5 O2 [cytosol] + Ubiquinol-8 [cytosol] → Water [cytosol] + 2 proton [extracellular space] + Ubiquinone-8 [cytosol]
   Genes: 1157378.3.2108.peg or 1157378.3.2109_17.peg

3. frdo (FRDO), EC 1.18.1.2
   Reduced ferredoxin + Nicotinamide adenine dinucleotide phosphate → Oxidized ferredoxin + proton + Nicotinamide adenine dinucleotide phosphate - reduced  (cytosol)

4. hydrogenase (ubiquinone-8: 2 protons) (HYD1), EC 1.12.99.6
   Hydrogen [cytosol] + 2 proton [cytosol] + Ubiquinone-8 [cytosol] → 2 proton [extracellular space] + Ubiquinol-8 [cytosol]
   Genes: unknown genes and SMW_RS13485 and unknown gene

5. NADH dehydrogenase (ubiquinone-8 ) (NADH5), EC 1.6.5.3
   proton + Nicotinamide adenine dinucleotide - reduced + Ubiquinone-8 → Nicotinamide adenine dinucleotide + Ubiquinol-8  (cytosol)
   Genes: SMW_RS20425 or SMW_RS13455

6. cytochrome oxidase bd (menaquinol-8: 2 protons) (CYTBD2), EC 1.10.3.12
   2 proton [cytosol] + Menaquinol 8 [cytosol] + 0.5 O2 [cytosol] → Water [cytosol] + 2 proton [extracellular space] + Menaquinone 8 [cytosol]
   Genes: 1157378.3.2108.peg or 1157378.3.2109_17.peg

7. NADH dehydrogenase (menaquinone-8 & 0 protons) (NADH10), EC 1.6.5.3
   proton + Menaquinone 8 + Nicotinamide adenine dinucleotide - reduced → Menaquinol 8 + Nicotinamide adenine dinucleotide  (cytosol)
   Genes: SMW_RS13455 or SMW_RS20425

8. Trimethylamine N-oxide reductase (menaquinol 8) (TMAOR1), EC 1.6.6.9
   proton + Menaquinol 8 + Trimethylamine N-oxide → Water + Menaquinone 8 + trimethylamine  (cytosol)

9. bio1
   0.0079397 10-Formyltetrahydrofolate + 0.0079397 2-Demethylmenaquinone 8 + 0.0079397 5-Methyltetrahydrofolate + 0.0079397 acyl carrier protein + 0.0018061 Peptidoglycan polymer (n subunits) + 0.0079397 Adenosylcobalamin + 0.0018061 Anteisoheptadecanoyllipoteichoic acid (n=24), linked, unsubstituted + 0.0018061 Anteisoheptadecanoyllipoteichoic acid (n=24), linked, N-acetyl-D-glucosamine + 0.0018061 Anteisoheptadecanoyllipoteichoic acid (n=24), linked, D-alanine substituted + 0.0018061 Anteisoheptadecanoyllipoteichoic acid (n=24), linked, glucose substituted + 0.26756 L-alanine + 0.0079397 S-Adenosyl-L-methionine + 0.1934 L-arginine + 0.14833 L-asparagine + 0.14833 L-aspartate + 41.2914 ATP + 0.0079397 calcium(2+) + 0.0079397 Chloride + 0.0085871 cardiolipin (tetraoctadecanoyl, n-C18:0) + 0.0085871 cardiolipin (14-methyl-hexadecanoyl, anteiso-C17) + 0.0085871 cardiolipin (15-methyl-hexadecanoyl, iso-C17) + 0.0079397 Coenzyme A + 0.0079397 Co2+ + 0.026124 CTP + 0.0079397 Cu2+ + 0.056954 L-cysteine + 0.016825 dATP + 0.010052 dCTP + 0.010052 dGTP + DNA replication + 0.016825 dTTP + 0.0079397 Flavin adenine dinucleotide oxidized + 0.0079397 Fe2+ + 0.0079397 Fe3+ + 0.261 L-glutamine + 0.261 L-glutamate + 0.40933 Glycine + 0.0018061 glycerol teichoic acid (n=45), linked, unsubstituted + 0.0018061 glycerol teichoic acid (n=45), linked, D-ala substituted + 0.0018061 glycerol teichoic acid (n=45), linked, glucose substituted + 0.0079397 Reduced glutathione + 0.042403 GTP + 41.257 proton + 0.081948 L-histidine + 0.0018061 Isoheptadecanoyllipoteichoic acid (n=24), linked, unsubstituted + 0.0018061 Isoheptadecanoyllipoteichoic acid (n=24), linked, N-acetyl-D-glucosamine + 0.0018061 Isoheptadecanoyllipoteichoic acid (n=24), linked, D-alanine substituted + 0.0018061 Isoheptadecanoyllipoteichoic acid (n=24), linked, glucose substituted + 0.27043 L-isoleucine + 0.0079397 potassium + 0.34746 L-leucine + 0.3237 L-lysine + 0.1135 L-methionine + 0.0079397 magnesium + 0.0079397 Mn2+ + 0.0079397 Menaquinone 8 + 0.0079397 Nicotinamide adenine dinucleotide + 0.0079397 Nicotinamide adenine dinucleotide phosphate + 0.0085871 phosphatidylethanolamine (dioctadecanoyl, n-C18:0) + 0.0085871 Phosphatidylethanolamine (14-methyl-hexadecanoyl, anteiso-C17) + 0.0085871 Phosphatidylethanolamine (15-methyl-hexadecanoyl, iso-C17) + 0.0085871 Phosphatidylglycerol (dioctadecanoyl, n-C18:0) + 0.0085871 Phosphatidylglycerol (14-methyl-hexadecanoyl, anteiso-C17) + 0.0085871 Phosphatidylglycerol (15-methyl-hexadecanoyl, iso-C17) + 0.17619 L-phenylalanine + 0.0079397 Protoheme + 0.16103 L-proline + Protein biosynthesis + 0.0079397 Putrescine + 0.0079397 Pyridoxal 5-phosphate + 0.0079397 Ubiquinone-8 + 0.0079397 Riboflavin + RNA transcription + 0.21675 L-serine + 0.0079397 Siroheme + 0.0079397 sulfate + 0.0079397 Spermidine + 0.0018061 Stearoyllipoteichoic acid (n=24), linked, unsubstituted + 0.0018061 Stearoyllipoteichoic acid (n=24), linked, N-acetyl-D-glucosamine + 0.0018061 Stearoyllipoteichoic acid (n=24), linked, D-alanine substituted + 0.0018061 Stearoyllipoteichoic acid (n=24), linked, glucose substituted + 0.0018061 minor teichoic acid (acetylgalactosamine glucose phosphate, n=30) + 0.0079397 5,6,7,8-Tetrahydrofolate + 0.0079397 Thiamine diphosphate + 0.18684 L-threonine + 0.054496 L-tryptophan + 0.11104 L-tyrosine + 0.0018061 Undecaprenyl diphosphate + 0.028225 UTP + 0.30772 L-valine + 0.0079397 Zinc → 0.0072242 Peptidoglycan polymer (n-1 subunits) + 41.257 ADP + 0.0079397 apoprotein + Produced biomass + 0.0079397 Cobinamide + 0.0079397 5,6-Dimethylbenzimidazole + 45.354 Water + 41.2491 hydrogenphosphate + 0.1849 Diphosphate  (cytosol)

10. NADH dehydrogenase (demethylmenaquinone-8 & 0 protons) (NADH9), EC 1.6.5.3
   2-Demethylmenaquinone 8 + proton + Nicotinamide adenine dinucleotide - reduced → 2-Demethylmenaquinol 8 + Nicotinamide adenine dinucleotide  (cytosol)
   Genes: SMW_RS13455 or SMW_RS20425

11. Trimethylamine N-oxide reductase (demethylmenaquinol 8) (TMAOR2), EC 1.6.6.9
   2-Demethylmenaquinol 8 + proton + Trimethylamine N-oxide → 2-Demethylmenaquinone 8 + Water + trimethylamine  (cytosol)

Genes: SMW_RS15690, SMW_RS15685, SMW_RS15695, SMW_RS15680, SMW_RS15675, 1157378.3.2108.peg, 1157378.3.2109_17.peg, SMW_RS13485, SMW_RS13455, SMW_RS20425